Lipopolysaccharide biosynthesis in Cutibacterium acnes HL013PA2
Subsystem of AGORA2 Cutibacterium acnes HL013PA2, a genome-scale metabolic model of Cutibacterium acnes HL013PA2, version 2.01. It holds 3 reactions and 4 genes.

1. Glucosyltransferase IV, reversible (GLCTR4r), EC 2.4.1.-
   phosphate + Sucrose <-> D-Fructose + D-Glucose 1-phosphate  (cytosol)
   Genes: HMPREF9568_RS00810
   MetaNetX MNXR79288

2. D-glycero-D-manno-heptose 1,7-bisphosphate phosphatase (GMHEPPA), EC 3.1.3.82, 3.1.3.83
   D-Glycero-D-manno-heptose 1,7-bisphosphate + H2O -> D-Glycero-D-manno-heptose 1-phosphate + phosphate  (cytosol)
   Genes: WP_032497236.1
   MetaNetX MNXR2786

3. 3-deoxy-manno-octulosonate cytidylyltransferase (KDOCT2), EC 2.7.7.38
   CTP + 3-Deoxy-D-manno-2-octulosonate -> CMP-3-deoxy-D-manno-octulosonate + Diphosphate  (cytosol)
   Genes: HMPREF9568_RS06840 or WP_002516978.1
   MetaNetX MNXR69298

Genes: HMPREF9568_RS00810, WP_032497236.1, HMPREF9568_RS06840, WP_002516978.1